Cardiolipin Biosynthesis CL(i-14:0/18:0/20:0/i-20:0) (SMP0320593)

Organism: Mus musculus
Category: Metabolite Pathway / Metabolic

Summary
Cardiolipin (CL) is an important component of the inner mitochondrial membrane where it constitutes about 20% of the total lipid composition. It is essential for the optimal function of numerous enzymes that are involved in mitochondrial energy metabolism (Wikipedia). Cardiolipin biosynthesis occurs mainly in the mitochondria, but there also exists an alternative synthesis route for CDP-diacylglycerol that takes place in the endoplasmic reticulum. This second route may supplement this pathway. All membrane-localized enzymes are coloured dark green in the image. First, dihydroxyacetone phosphate (or glycerone phosphate) from glycolysis is used by the cytosolic enzyme glycerol-3-phosphate dehydrogenase [NAD(+)] to synthesize sn-glycerol 3-phosphate. Second, the mitochondrial outer membrane enzyme glycerol-3-phosphate acyltransferase esterifies an acyl-group to the sn-1 position of sn-glycerol 3-phosphate to form 1-acyl-sn-glycerol 3-phosphate (lysophosphatidic acid or LPA). Third, the enzyme 1-acyl-sn-glycerol-3-phosphate acyltransferase converts LPA into phosphatidic acid (PA or 1,2-diacyl-sn-glycerol 3-phosphate) by esterifying an acyl-group to the sn-2 position of the glycerol backbone. PA is then transferred to the inner mitochondrial membrane to continue cardiolipin synthesis. Fourth, magnesium-dependent phosphatidate cytidylyltransferase catalyzes the conversion of PA into CDP-diacylglycerol. Fifth, CDP-diacylglycerol--glycerol-3-phosphate 3-phosphatidyltransferase synthesizes phosphatidylglycerophosphate (PGP). Sixth, phosphatidylglycerophosphatase and protein-tyrosine phosphatase dephosphorylates PGP to form phosphatidylglycerol (PG). Last, cardiolipin synthase catalyzes the synthesis of cardiolipin by transferring a phosphatidyl group from a second CDP-diacylglycerol to PG. It requires a divalent metal cation cofactor.

References
PMID 3027100, PMID 3755721, PMID 3015943, PMID 1721057, PMID 16682971, PMID 16141072